One subsystem of Integrated_model_2008_MOPS_acetate_lb1000_GPR_C0605_bio080 (medeirosfilho1/Integration-paeruginosa), a genome-scale metabolic model of Pseudomonas aeruginosa PAO1: 31 reactions.
The model file names no subsystems; reactions are grouped by the subsystem or pathway that their identifiers have in BiGG, VMH, KEGG or MetaCyc, so a group may be only a fragment of its pathway.

- L-Aspartate 4-semialdehyde + NADP+ + Phosphate -> 4-Phospho-L-aspartate + H+ + NADPH in the cytosol. Aspartate-semialdehyde dehydrogenase (EC 1.2.1.11), no gene assigned.
- 4-Phospho-L-aspartate + H+ + NADPH -> L-Aspartate 4-semialdehyde + NADP+ + Phosphate in the cytosol. Aspartate-semialdehyde dehydrogenase (EC 1.2.1.11), no gene assigned.
- L-Aspartate 4-semialdehyde + NADP+ + Phosphate -> 4-Phospho-L-aspartate + H+ + NADPH in the cytosol. Aspartate-semialdehyde dehydrogenase (EC 1.2.1.11), no gene assigned.
- 4-Phospho-L-aspartate + H+ + NADPH -> L-Aspartate 4-semialdehyde + NADP+ + Phosphate in the cytosol. Aspartate-semialdehyde dehydrogenase (EC 1.2.1.11), no gene assigned.
- L-Aspartate 4-semialdehyde + Pyruvate -> 2,3-Dihydrodipicolinate + H+ + 2 H2O in the cytosol. Dihydrodipicolinate synthase, no gene assigned.
- 2,3-Dihydrodipicolinate + H+ + NADPH -> NADP+ + 2,3,4,5-Tetrahydrodipicolinate in the cytosol. Dihydrodipicolinate reductase (NADPH) (EC 1.3.1.26), no gene assigned.
- H2O + Succinyl-CoA + 2,3,4,5-Tetrahydrodipicolinate -> CoA + N-Succinyl-2-L-amino-6-oxoheptanedioate in the cytosol. Tetrahydrodipicolinate succinylase (EC 2.3.1.117), no gene assigned.
- L-Glutamate + N-Succinyl-2-L-amino-6-oxoheptanedioate -> 2-Oxoglutarate + N-Succinyl-LL-2,6-diaminoheptanedioate in the cytosol. Succinyldiaminopimelate transaminase (EC 2.6.1.17), no gene assigned.
- 2-Oxoglutarate + N-Succinyl-LL-2,6-diaminoheptanedioate -> L-Glutamate + N-Succinyl-2-L-amino-6-oxoheptanedioate in the cytosol. Succinyldiaminopimelate transaminase (EC 2.6.1.17), no gene assigned.
- H2O + N-Succinyl-LL-2,6-diaminoheptanedioate -> 26dap__LL + Succinate in the cytosol. Succinyl-diaminopimelate desuccinylase (EC 3.5.1.18), no gene assigned.
- 26dap__LL -> Meso-2,6-Diaminoheptanedioate in the cytosol. Diaminopimelate epimerase (EC 5.1.1.7), no gene assigned.
- Meso-2,6-Diaminoheptanedioate + H+ -> CO2 + L-Lysine in the cytosol. Diaminopimelate decarboxylase (EC 4.1.1.20), no gene assigned.
- H+ + L-Lysine -> 1,5-Diaminopentane + CO2 in the cytosol. Lysine decarboxylase (EC 4.1.1.18), no gene assigned.
- Meso-2,6-Diaminoheptanedioate -> 26dap__LL in the cytosol. Diaminopimelate epimerase (EC 5.1.1.7), no gene assigned.
- L-Aspartate 4-semialdehyde + Pyruvate -> 2,3-Dihydrodipicolinate + H+ + 2 H2O in the cytosol. Dihydrodipicolinate synthase, no gene assigned.
- L-Aspartate 4-semialdehyde + Pyruvate -> 2,3-Dihydrodipicolinate + H+ + 2 H2O in the cytosol. Dihydrodipicolinate synthase, no gene assigned.
- L-Aspartate 4-semialdehyde + Pyruvate -> 2,3-Dihydrodipicolinate + H+ + 2 H2O in the cytosol. Dihydrodipicolinate synthase, no gene assigned.
- L-Aspartate 4-semialdehyde + H+ + NADPH -> L-Homoserine + NADP+ in the cytosol. Homoserine dehydrogenase (NADPH) (EC 1.1.1.3), no gene assigned.
- L-Homoserine + NADP+ -> L-Aspartate 4-semialdehyde + H+ + NADPH in the cytosol. Homoserine dehydrogenase (NADPH) (EC 1.1.1.3), no gene assigned.
- ATP C10H12N5O13P3 + L-Homoserine -> ADP C10H12N5O10P2 + H+ + O-Phospho-L-homoserine in the cytosol. Homoserine kinase (EC 2.7.1.39), no gene assigned.
- H2O + O-Phospho-L-homoserine -> Phosphate + L-Threonine in the cytosol. Threonine synthase (EC 4.2.3.1), no gene assigned.
- L-Threonine -> Acetaldehyde + Glycine in the cytosol. Threonine aldolase (EC 4.1.2.48, 4.1.2.5), no gene assigned.
- Acetaldehyde + Glycine -> L-Threonine in the cytosol. Threonine aldolase (EC 4.1.2.48, 4.1.2.5), no gene assigned.
- L-Threonine -> Acetaldehyde + Glycine in the cytosol. Threonine aldolase (EC 4.1.2.48, 4.1.2.5), no gene assigned.
- Acetaldehyde + Glycine -> L-Threonine in the cytosol. Threonine aldolase (EC 4.1.2.48, 4.1.2.5), no gene assigned.
- Acetaldehyde + Glycine -> L-Threonine in the cytosol. L-allo-Threonine Aldolase, no gene assigned.
- Acetaldehyde + Glycine -> L-Threonine in the cytosol. L-allo-Threonine Aldolase, no gene assigned.
- Acetaldehyde + Glycine -> L-Threonine in the cytosol. L-allo-Threonine Aldolase, no gene assigned.
- ATP C10H12N5O13P3 + L-Homoserine -> ADP C10H12N5O10P2 + H+ + O-Phospho-L-homoserine in the cytosol. Homoserine kinase (EC 2.7.1.39), no gene assigned.
- 4-Phospho-L-aspartate + ADP C10H12N5O10P2 -> L-Aspartate + ATP C10H12N5O13P3 in the cytosol. Aspartate kinase (EC 2.7.2.4), no gene assigned.
- L-Aspartate + ATP C10H12N5O13P3 -> 4-Phospho-L-aspartate + ADP C10H12N5O10P2 in the cytosol. Aspartate kinase (EC 2.7.2.4), no gene assigned.

Subsystem: Threonine and Lysine Metabolism